digitoxigenin biosynthesis in an organism or community that the file does not name
Subsystem of filtered-Reactions.tbl (DriesClose/Validation-PaRMMoSaHN), a genome-scale metabolic model of an organism or community that the file does not name. It holds 4 reactions and 1 gene.

reaction | equation | compartment | EC | gene rule | PMID
rxn01583_c0: 5alpha-pregnane-3,20-dione:NADP+ 5-oxidoreductase | H+ + NADPH + Progesterone -> NADP + 5alpha-Pregnane-3,20-dione | cytosol | 1.3.1.22, 1.3.1.4, 1.3.1.30 | KDHFCO_06800 | -
rxn01901_c0: 5alpha-cholestan-3-one:NADP+ delta4-oxidoreductase | H+ + NADPH + Cholestenone -> NADP + 5alpha-Cholestan-3-one | cytosol | 1.3.1.22, 1.3.1.4, 1.3.1.30 | KDHFCO_06800 | -
rxn02069_c0: 4,5alpha-dihydrocortisone:NADP+ delta4-oxidoreductase | H+ + NADPH + Cortisone -> NADP + 4,5alpha-Dihydrocortisone | cytosol | 1.3.1.22, 1.3.1.4, 1.3.1.30 | KDHFCO_06800 | -
rxn14322_c0: 5alpha-Dihydrodeoxycorticosterone:NADP+ 5-oxidoreductase | H+ + NADPH + DOC -> NADP + Allopregnane-21-ol-3,20-dione | cytosol | 1.3.1.22, 1.3.1.4, 1.3.1.30 | KDHFCO_06800 | -